2702.104 (emmamglass/Gardnerella_Pangenome): Inositol phosphate metabolism
Organism: Gardnerella vaginalis
3 reactions and 1 gene.
The model file names no subsystems; reactions are grouped by the subsystem or pathway that their identifiers have in BiGG, VMH, KEGG or MetaCyc, so a group may be only a fragment of its pathway.
Identifiers like gvg:HMPREF0421_20796 are KEGG genes, often of other species, which seem to stand in for this genome's matching genes.

- Inositol 1-phosphate + H2O -> L-Inositol + Phosphate in the cytosol. 1D-myo-Inositol 1-phosphate phosphohydrolase (EC 3.1.3.25), encoded by gvg:HMPREF0421_20796.
- L-Inositol + CDP-diacylglycerol <-> 1-Phosphatidyl-myo-inositol + CMP + H+ in the cytosol. CDPdiacylglycerol:myo-inositol 3-phosphatidyltransferase (EC 2.7.8.11), no gene assigned.
- Inositol 4-phosphate + H2O -> Phosphate + L-Inositol in the cytosol. 1D-myo-Inositol 4-phosphate phosphohydrolase (EC 3.1.3.25), encoded by gvg:HMPREF0421_20796.